One subsystem of ModelinRefCondition_dgdg184_6_9_12_15_c (bgoli/cbmpy-dev), a genome-scale metabolic model of an organism or community that the file does not name: 12 reactions.
The model file names no subsystems; reactions are grouped by the subsystem or pathway that their identifiers have in BiGG, VMH, KEGG or MetaCyc, so a group may be only a fragment of its pathway.

1. beta-D-Glucose-6-phosphate_NADP+ 1-oxoreductase, EC 1.1.1.363, 1.1.1.49
   D-Glucose 6-phosphate + NADP+ -> H+ + NADPH + 6-phospho-D-glucono-1,5-lactone  (cytosol)

2. 6-phosphogluconolactonase, EC 3.1.1.31
   H2O + 6-phospho-D-glucono-1,5-lactone -> H+ + 6-Phospho-D-gluconate  (cytosol)

3. phosphogluconate dehydrogenase, EC 1.1.1.351, 1.1.1.44
   NADP+ + 6-Phospho-D-gluconate -> CO2 + NADPH + D-Ribulose 5-phosphate  (cytosol)

4. ribose-5-phosphate isomerase, EC 5.3.1.6
   alpha-D-Ribose 5-phosphate <-> D-Ribulose 5-phosphate  (cytosol)

5. ribulose 5-phosphate 3-epimerase, EC 5.1.3.1
   D-Ribulose 5-phosphate <-> D-Xylulose 5-phosphate  (cytosol)

6. transketolase, EC 2.2.1.1
   alpha-D-Ribose 5-phosphate + D-Xylulose 5-phosphate <-> Glyceraldehyde 3-phosphate + Sedoheptulose 7-phosphate  (cytosol)

7. transaldolase, EC 2.2.1.2
   Glyceraldehyde 3-phosphate + Sedoheptulose 7-phosphate <-> D-Erythrose 4-phosphate + D-Fructose 6-phosphate  (cytosol)

8. Sedoheptulose 1,7-bisphosphate D-glyceraldehyde-3-phosphate-lyase, EC 4.1.2, 4.1.2.13
   Sedoheptulose 1,7-bisphosphate <-> D-Erythrose 4-phosphate + Dihydroxyacetone phosphate  (cytosol)

9. transketolase(2), EC 2.2.1.1
   D-Erythrose 4-phosphate + D-Xylulose 5-phosphate <-> Glyceraldehyde 3-phosphate + D-Fructose 6-phosphate  (cytosol)

10. phosphofructokinase (s7p), EC 2.7.1, 2.7.1.11
   ATP + Sedoheptulose 7-phosphate -> ADP + H+ + Sedoheptulose 1,7-bisphosphate  (cytosol)

11. sedoheptulose-bisphosphatase, EC 3.1.3.11, 3.1.3.37
   H2O + Sedoheptulose 1,7-bisphosphate -> Phosphate + Sedoheptulose 7-phosphate  (cytosol)

12. glucose 6-phosphate dehydrogenase
   D-Glucose 6-phosphate + NADP+ -> H+ + NADPH + 6-phospho-D-glucono-1,5-lactone  (cytosol)

Subsystem: Pentose phosphate pathway